Benzoxazinoid biosynthesis in Beutenbergia cavernae (strain ATCC BAA-8 / DSM 12333 / NBRC 16432)
Subsystem of Path2Models BMID000000141487, a genome-scale metabolic model of Beutenbergia cavernae (strain ATCC BAA-8 / DSM 12333 / NBRC 16432). It holds 1 reaction and 3 genes.
The model assigns no subsystems; reactions are grouped by the KEGG pathway of their KEGG reaction, so a group may be only a fragment of its pathway. Arrows are two-way because the pipeline did not curate directions.

reaction | equation | compartment | EC | gene rule | PMID
(1S,2R)-1-C-(indol-3-yl)glycerol 3-phosphate D-glyceraldehyde-3-phosphate-lyase | indole + D-glyceraldehyde 3-phosphate ⇌ (1S,2R)-1-C-(indol-3-yl)glycerol 3-phosphate(2-) | intracellular | 4.1.2.8, 4.2.1.20 | Bcav_2219 or MetaCyc_GI1Z_2251_MONOMER or MetaCyc_GI1Z_2252_MONOMER | -

Genes: Bcav_2219, MetaCyc_GI1Z_2251_MONOMER, MetaCyc_GI1Z_2252_MONOMER